One subsystem of Path2Models BMID000000142158, a genome-scale metabolic model of Meiothermus ruber (strain ATCC 35948 / DSM 1279 / VKM B-1258 / 21): 1 reaction.
The model assigns no subsystems; reactions are grouped by the KEGG pathway of their KEGG reaction, so a group may be only a fragment of its pathway. Arrows are two-way because the pipeline did not curate directions.

- H2O + a dodecanoyl-[acp] <=> H(+) + laurate + holo-[acyl-carrier protein] in the intracellular. Dodecanoyl-[acyl-carrier-protein] hydrolase (EC 3.1.2.14, 3.1.2.21), no gene assigned. KEGG R04014.

Subsystem: Fatty acid biosynthesis